Generic genome-scale metabolic model of Homo sapiens (jyryu3161/troppo): Keratan sulfate biosynthesis
Organism: Homo sapiens
59 reactions and 22 genes.

1. HMR_7335, EC 2.4.99.6
   CMP-N-acetylneuraminate + l2fn2m2masn → CMP + H+ + keratan sulfate I biosynthesis, precursor 1  (Golgi apparatus)
   Genes: ST3GAL4 or ST3GAL3
   MetaNetX MNXR104124

2. HMR_7336
   keratan sulfate I biosynthesis, precursor 1 + UDP-N-acetylglucosamine → H+ + keratan sulfate I biosynthesis, precursor 2 + UDP  (Golgi apparatus)
   Genes: B3GNT7 or B3GNT2 or B4GAT1 or QTGAL or B3GNT4 or B3GNT8 or B3GNT3
   MetaNetX MNXR95518

3. HMR_7337
   keratan sulfate I biosynthesis, precursor 2 + UDP-galactose → H+ + keratan sulfate I biosynthesis, precursor 3 + UDP  (Golgi apparatus)
   Genes: B4GALT1 or B4GALT2 or B4GALT5 or B4GALT3
   MetaNetX MNXR99818

4. HMR_7338
   keratan sulfate I biosynthesis, precursor 3 + UDP-N-acetylglucosamine → H+ + keratan sulfate I biosynthesis, precursor 4 + UDP  (Golgi apparatus)
   Genes: B3GNT7 or B3GNT2 or B4GAT1 or QTGAL or B3GNT4 or B3GNT8 or B3GNT3
   MetaNetX MNXR95519

5. HMR_7339, EC 2.8.2.-
   keratan sulfate I biosynthesis, precursor 4 + PAPS → H+ + keratan sulfate I biosynthesis, precursor 5 + PAP  (Golgi apparatus)
   Genes: CHST5 or CHST4 or CHST2 or CHST6
   MetaNetX MNXR104203

6. HMR_7340
   keratan sulfate I biosynthesis, precursor 5 + UDP-galactose → H+ + keratan sulfate I biosynthesis, precursor 6 + UDP  (Golgi apparatus)
   Genes: B4GALT1 or B4GALT2 or B4GALT5 or B4GALT3
   MetaNetX MNXR99819

7. HMR_7341
   keratan sulfate I biosynthesis, precursor 6 + UDP-N-acetylglucosamine → H+ + keratan sulfate I biosynthesis, precursor 7 + UDP  (Golgi apparatus)
   Genes: B3GNT7 or B3GNT2 or B4GAT1 or QTGAL or B3GNT4 or B3GNT8 or B3GNT3
   MetaNetX MNXR95520

8. HMR_7342, EC 2.8.2.-
   keratan sulfate I biosynthesis, precursor 7 + PAPS → H+ + keratan sulfate I biosynthesis, precursor 8 + PAP  (Golgi apparatus)
   Genes: CHST5 or CHST4 or CHST2 or CHST6
   MetaNetX MNXR104204

9. HMR_7343
   keratan sulfate I biosynthesis, precursor 8 + UDP-galactose → H+ + keratan sulfate I biosynthesis, precursor 9 + UDP  (Golgi apparatus)
   Genes: B4GALT1 or B4GALT2 or B4GALT5 or B4GALT3
   MetaNetX MNXR99820

10. HMR_7344
   keratan sulfate I biosynthesis, precursor 9 + UDP-N-acetylglucosamine → H+ + keratan sulfate I biosynthesis, precursor 10 + UDP  (Golgi apparatus)
   Genes: B3GNT7 or B3GNT2 or B4GAT1 or QTGAL or B3GNT4 or B3GNT8 or B3GNT3
   MetaNetX MNXR95521

11. HMR_7345, EC 2.8.2.-
   keratan sulfate I biosynthesis, precursor 10 + PAPS → H+ + keratan sulfate I biosynthesis, precursor 11 + PAP  (Golgi apparatus)
   Genes: CHST5 or CHST4 or CHST2 or CHST6
   MetaNetX MNXR104205

12. HMR_7346
   keratan sulfate I biosynthesis, precursor 11 + UDP-galactose → H+ + keratan sulfate I biosynthesis, precursor 12 + UDP  (Golgi apparatus)
   Genes: B4GALT1 or B4GALT2 or B4GALT5 or B4GALT3
   MetaNetX MNXR99821

13. HMR_7347
   keratan sulfate I biosynthesis, precursor 12 + UDP-N-acetylglucosamine → H+ + keratan sulfate I biosynthesis, precursor 13 + UDP  (Golgi apparatus)
   Genes: B3GNT7 or B3GNT2 or B4GAT1 or QTGAL or B3GNT4 or B3GNT8 or B3GNT3
   MetaNetX MNXR95522

14. HMR_7348, EC 2.8.2.-
   keratan sulfate I biosynthesis, precursor 13 + PAPS → H+ + keratan sulfate I biosynthesis, precursor 14 + PAP  (Golgi apparatus)
   Genes: CHST5 or CHST4 or CHST2 or CHST6
   MetaNetX MNXR104206

15. HMR_7349
   keratan sulfate I biosynthesis, precursor 14 + UDP-galactose → H+ + keratan sulfate I biosynthesis, precursor 15 + UDP  (Golgi apparatus)
   Genes: B4GALT1 or B4GALT2 or B4GALT5 or B4GALT3
   MetaNetX MNXR99802

16. HMR_7350
   keratan sulfate I biosynthesis, precursor 15 + UDP-N-acetylglucosamine → H+ + keratan sulfate I biosynthesis, precursor 16 + UDP  (Golgi apparatus)
   Genes: B3GNT7 or B3GNT2 or B4GAT1 or QTGAL or B3GNT4 or B3GNT8 or B3GNT3
   MetaNetX MNXR95523

17. HMR_7351, EC 2.8.2.-
   keratan sulfate I biosynthesis, precursor 16 + PAPS → H+ + keratan sulfate I biosynthesis, precursor 17 + PAP  (Golgi apparatus)
   Genes: CHST5 or CHST4 or CHST2 or CHST6
   MetaNetX MNXR104207

18. HMR_7352
   keratan sulfate I biosynthesis, precursor 17 + UDP-galactose → H+ + keratan sulfate I biosynthesis, precursor 18 + UDP  (Golgi apparatus)
   Genes: B4GALT1 or B4GALT2 or B4GALT5 or B4GALT3
   MetaNetX MNXR99803

19. HMR_7353
   keratan sulfate I biosynthesis, precursor 18 + UDP-N-acetylglucosamine → H+ + keratan sulfate I biosynthesis, precursor 19 + UDP  (Golgi apparatus)
   Genes: B3GNT7 or B3GNT2 or B4GAT1 or QTGAL or B3GNT4 or B3GNT8 or B3GNT3
   MetaNetX MNXR95506

20. HMR_7354, EC 2.8.2.-
   keratan sulfate I biosynthesis, precursor 19 + PAPS → H+ + keratan sulfate I biosynthesis, precursor 20 + PAP  (Golgi apparatus)
   Genes: CHST5 or CHST4 or CHST2 or CHST6
   MetaNetX MNXR104208

21. HMR_7355
   keratan sulfate I biosynthesis, precursor 20 + UDP-galactose → H+ + keratan sulfate I biosynthesis, precursor 21 + UDP  (Golgi apparatus)
   Genes: B4GALT1 or B4GALT2 or B4GALT5 or B4GALT3
   MetaNetX MNXR99804

22. HMR_7356
   keratan sulfate I biosynthesis, precursor 21 + UDP-N-acetylglucosamine → H+ + keratan sulfate I biosynthesis, precursor 22 + UDP  (Golgi apparatus)
   Genes: B3GNT7 or B3GNT2 or B4GAT1 or QTGAL or B3GNT4 or B3GNT8 or B3GNT3
   MetaNetX MNXR95507

23. HMR_7357, EC 2.8.2.-
   keratan sulfate I biosynthesis, precursor 22 + PAPS → H+ + keratan sulfate I biosynthesis, precursor 23 + PAP  (Golgi apparatus)
   Genes: CHST5 or CHST4 or CHST2 or CHST6
   MetaNetX MNXR104184

24. HMR_7358
   keratan sulfate I biosynthesis, precursor 23 + UDP-galactose → H+ + keratan sulfate I biosynthesis, precursor 24 + UDP  (Golgi apparatus)
   Genes: B4GALT1 or B4GALT2 or B4GALT5 or B4GALT3
   MetaNetX MNXR99805

25. HMR_7359
   keratan sulfate I biosynthesis, precursor 24 + UDP-N-acetylglucosamine → H+ + keratan sulfate I biosynthesis, precursor 25 + UDP  (Golgi apparatus)
   Genes: B3GNT7 or B3GNT2 or B4GAT1 or QTGAL or B3GNT4 or B3GNT8 or B3GNT3
   MetaNetX MNXR95508

26. HMR_7360, EC 2.8.2.-
   keratan sulfate I biosynthesis, precursor 25 + PAPS → H+ + keratan sulfate I biosynthesis, precursor 26 + PAP  (Golgi apparatus)
   Genes: CHST5 or CHST4 or CHST2 or CHST6
   MetaNetX MNXR104185

27. HMR_7361
   keratan sulfate I biosynthesis, precursor 26 + UDP-galactose → H+ + keratan sulfate I biosynthesis, precursor 27 + UDP  (Golgi apparatus)
   Genes: B4GALT1 or B4GALT2 or B4GALT5 or B4GALT3
   MetaNetX MNXR99806

28. HMR_7362
   keratan sulfate I biosynthesis, precursor 27 + UDP-N-acetylglucosamine → H+ + keratan sulfate I biosynthesis, precursor 28 + UDP  (Golgi apparatus)
   Genes: B3GNT7 or B3GNT2 or B4GAT1 or QTGAL or B3GNT4 or B3GNT8 or B3GNT3
   MetaNetX MNXR95509

29. HMR_7363, EC 2.8.2.-
   keratan sulfate I biosynthesis, precursor 28 + PAPS → H+ + keratan sulfate I biosynthesis, precursor 29 + PAP  (Golgi apparatus)
   Genes: CHST5 or CHST4 or CHST2 or CHST6
   MetaNetX MNXR104186

30. HMR_7364
   keratan sulfate I biosynthesis, precursor 29 + UDP-galactose → H+ + keratan sulfate I biosynthesis, precursor 30 + UDP  (Golgi apparatus)
   Genes: B4GALT1 or B4GALT2 or B4GALT5 or B4GALT3
   MetaNetX MNXR99807

31. HMR_7365
   keratan sulfate I biosynthesis, precursor 30 + UDP-N-acetylglucosamine → H+ + keratan sulfate I biosynthesis, precursor 31 + UDP  (Golgi apparatus)
   Genes: B3GNT7 or B3GNT2 or B4GAT1 or QTGAL or B3GNT4 or B3GNT8 or B3GNT3
   MetaNetX MNXR95510

32. HMR_7366, EC 2.8.2.-
   keratan sulfate I biosynthesis, precursor 31 + PAPS → H+ + keratan sulfate I biosynthesis, precursor 32 + PAP  (Golgi apparatus)
   Genes: CHST5 or CHST4 or CHST2 or CHST6
   MetaNetX MNXR104187

33. HMR_7367
   keratan sulfate I biosynthesis, precursor 32 + UDP-galactose → H+ + keratan sulfate I biosynthesis, precursor 33 + UDP  (Golgi apparatus)
   Genes: B4GALT1 or B4GALT2 or B4GALT5 or B4GALT3
   MetaNetX MNXR99808

34. HMR_7368
   keratan sulfate I biosynthesis, precursor 33 + UDP-N-acetylglucosamine → H+ + keratan sulfate I biosynthesis, precursor 34 + UDP  (Golgi apparatus)
   Genes: B3GNT7 or B3GNT2 or B4GAT1 or QTGAL or B3GNT4 or B3GNT8 or B3GNT3
   MetaNetX MNXR95511

35. HMR_7369, EC 2.8.2.-
   keratan sulfate I biosynthesis, precursor 34 + PAPS → H+ + keratan sulfate I biosynthesis, precursor 35 + PAP  (Golgi apparatus)
   Genes: CHST5 or CHST4 or CHST2 or CHST6
   MetaNetX MNXR104188

36. HMR_7370
   keratan sulfate I biosynthesis, precursor 35 + UDP-galactose → H+ + keratan sulfate I biosynthesis, precursor 36 + UDP  (Golgi apparatus)
   Genes: B4GALT1 or B4GALT2 or B4GALT5 or B4GALT3
   MetaNetX MNXR99809

37. HMR_7371, EC 2.8.2.17, 2.8.2.21
   keratan sulfate I biosynthesis, precursor 36 + PAPS → H+ + keratan sulfate I + PAP  (Golgi apparatus)
   Genes: CHST3 or CHST7 or CHST1
   MetaNetX MNXR104189

38. HMR_7442, EC 2.4.99.4
   CMP-N-acetylneuraminate + core 2 → CMP + H+ + keratan sulfate II biosynthesis, precursor 1  (Golgi apparatus)
   Genes: ST3GAL1 or ST3GAL4 or ST3GAL2
   MetaNetX MNXR104123

39. HMR_7443
   keratan sulfate II biosynthesis, precursor 1 + UDP-galactose → H+ + keratan sulfate II biosynthesis, precursor 2 + UDP  (Golgi apparatus)
   Genes: B4GALT1 or B4GALT2 or B4GALT5 or B4GALT3
   MetaNetX MNXR99814

40. HMR_7444
   keratan sulfate II biosynthesis, precursor 2 + UDP-N-acetylglucosamine → H+ + keratan sulfate II biosynthesis, precursor 3 + UDP  (Golgi apparatus)
   Genes: B3GNT7 or B3GNT2 or B4GAT1 or QTGAL or B3GNT4 or B3GNT8 or B3GNT3
   MetaNetX MNXR95515

41. HMR_7445
   keratan sulfate II biosynthesis, precursor 3 + UDP-galactose → H+ + keratan sulfate II biosynthesis, precursor 4 + UDP  (Golgi apparatus)
   Genes: B4GALT1 or B4GALT2 or B4GALT5 or B4GALT3
   MetaNetX MNXR99815

42. HMR_7446
   keratan sulfate II biosynthesis, precursor 4 + UDP-N-acetylglucosamine → H+ + keratan sulfate II biosynthesis, precursor 5 + UDP  (Golgi apparatus)
   Genes: B3GNT7 or B3GNT2 or B4GAT1 or QTGAL or B3GNT4 or B3GNT8 or B3GNT3
   MetaNetX MNXR95516

43. HMR_7447, EC 2.8.2.-
   keratan sulfate II biosynthesis, precursor 5 + PAPS → H+ + keratan sulfate II biosynthesis, precursor 6 + PAP  (Golgi apparatus)
   Genes: CHST5 or CHST4 or CHST2 or CHST6
   MetaNetX MNXR104194

44. HMR_7448
   keratan sulfate II biosynthesis, precursor 6 + UDP-galactose → H+ + keratan sulfate II biosynthesis, precursor 7 + UDP  (Golgi apparatus)
   Genes: B4GALT1 or B4GALT2 or B4GALT5 or B4GALT3
   MetaNetX MNXR99816

45. HMR_7449
   keratan sulfate II biosynthesis, precursor 7 + UDP-N-acetylglucosamine → H+ + keratan sulfate II biosynthesis, precursor 8 + UDP  (Golgi apparatus)
   Genes: B3GNT7 or B3GNT2 or B4GAT1 or QTGAL or B3GNT4 or B3GNT8 or B3GNT3
   MetaNetX MNXR95517

46. HMR_7450, EC 2.8.2.-
   keratan sulfate II biosynthesis, precursor 8 + PAPS → H+ + keratan sulfate II biosynthesis, precursor 9 + PAP  (Golgi apparatus)
   Genes: CHST5 or CHST4 or CHST2 or CHST6
   MetaNetX MNXR104201

47. HMR_7451
   keratan sulfate II biosynthesis, precursor 9 + UDP-galactose → H+ + keratan sulfate II biosynthesis, precursor 10 + UDP  (Golgi apparatus)
   Genes: B4GALT1 or B4GALT2 or B4GALT5 or B4GALT3
   MetaNetX MNXR99817

48. HMR_7452, EC 2.8.2.17, 2.8.2.21
   keratan sulfate II biosynthesis, precursor 10 + PAPS → H+ + keratan sulfate II (core 2-linked) + PAP  (Golgi apparatus)
   Genes: CHST3 or CHST7 or CHST1
   MetaNetX MNXR104202

49. HMR_7471
   core 4 + 2 UDP-galactose → 2 H+ + keratan sulfate II (core 4-linked), biosynthesis, precursor 1 + 2 UDP  (Golgi apparatus)
   Genes: B4GALT1 or B4GALT2 or B4GALT5 or B4GALT3
   MetaNetX MNXR99810

50. HMR_7472, EC 2.4.99.4
   CMP-N-acetylneuraminate + keratan sulfate II (core 4-linked), biosynthesis, precursor 1 → CMP + H+ + keratan sulfate II (core 4-linked), biosynthesis, precursor 2  (Golgi apparatus)
   Genes: ST3GAL1 or ST3GAL4 or ST3GAL2
   MetaNetX MNXR104125

51. HMR_7473
   keratan sulfate II (core 4-linked), biosynthesis, precursor 2 + UDP-N-acetylglucosamine → H+ + keratan sulfate II (core 4-linked), biosynthesis, precursor 3 + UDP  (Golgi apparatus)
   Genes: B3GNT7 or B3GNT2 or B4GAT1 or QTGAL or B3GNT4 or B3GNT8 or B3GNT3
   MetaNetX MNXR95512

52. HMR_7474
   keratan sulfate II (core 4-linked), biosynthesis, precursor 3 + UDP-galactose → H+ + keratan sulfate II (core 4-linked), biosynthesis, precursor 4 + UDP  (Golgi apparatus)
   Genes: B4GALT1 or B4GALT2 or B4GALT5 or B4GALT3
   MetaNetX MNXR99811

53. HMR_7475
   keratan sulfate II (core 4-linked), biosynthesis, precursor 4 + UDP-N-acetylglucosamine → H+ + keratan sulfate II (core 4-linked), biosynthesis, precursor 5 + UDP  (Golgi apparatus)
   Genes: B3GNT7 or B3GNT2 or B4GAT1 or QTGAL or B3GNT4 or B3GNT8 or B3GNT3
   MetaNetX MNXR95513

54. HMR_7476, EC 2.8.2.-
   keratan sulfate II (core 4-linked), biosynthesis, precursor 5 + PAPS → H+ + keratan sulfate II (core 4-linked), biosynthesis, precursor 6 + PAP  (Golgi apparatus)
   Genes: CHST5 or CHST4 or CHST2 or CHST6
   MetaNetX MNXR104190

55. HMR_7477
   keratan sulfate II (core 4-linked), biosynthesis, precursor 6 + UDP-galactose → H+ + keratan sulfate II (core 4-linked), biosynthesis, precursor 7 + UDP  (Golgi apparatus)
   Genes: B4GALT1 or B4GALT2 or B4GALT5 or B4GALT3
   MetaNetX MNXR99812

56. HMR_7478
   keratan sulfate II (core 4-linked), biosynthesis, precursor 7 + UDP-N-acetylglucosamine → H+ + keratan sulfate II (core 4-linked), biosynthesis, precursor 8 + UDP  (Golgi apparatus)
   Genes: B3GNT7 or B3GNT2 or B4GAT1 or QTGAL or B3GNT4 or B3GNT8 or B3GNT3
   MetaNetX MNXR95514

57. HMR_7479, EC 2.8.2.-
   keratan sulfate II (core 4-linked), biosynthesis, precursor 8 + PAPS → H+ + keratan sulfate II (core 4-linked), biosynthesis, precursor 9 + PAP  (Golgi apparatus)
   Genes: CHST5 or CHST4 or CHST2 or CHST6
   MetaNetX MNXR104191

58. HMR_7480
   keratan sulfate II (core 4-linked), biosynthesis, precursor 9 + UDP-galactose → H+ + keratan sulfate II (core 4-linked), biosynthesis, precursor 10 + UDP  (Golgi apparatus)
   Genes: B4GALT1 or B4GALT2 or B4GALT5 or B4GALT3
   MetaNetX MNXR99813

59. HMR_7481, EC 2.8.2.17, 2.8.2.21
   keratan sulfate II (core 4-linked), biosynthesis, precursor 10 + PAPS → H+ + keratan sulfate II (core 4-linked) + PAP  (Golgi apparatus)
   Genes: CHST3 or CHST7 or CHST1
   MetaNetX MNXR104192

Genes: ST3GAL4, ST3GAL3, B3GNT7, B3GNT2, B4GAT1, QTGAL, B3GNT4, B3GNT8, B3GNT3, B4GALT1, B4GALT2, B4GALT5, B4GALT3, CHST5, CHST4, CHST2, CHST6, CHST3, CHST7, CHST1, ST3GAL1, ST3GAL2